B_wexlerae (DriesClose/Validation-PaRMMoSaHN): sulfate activation for sulfonation
Organism: an organism or community that the file does not name
4 reactions and 2 genes.

1. ATP:sulfate adenylyltransferase (rxn00379_c0), EC 2.7.7.4
   ATP + Sulfate ⇌ PPi + APS  (cytosol)
   Genes: KMAKEL_10800 and KMAKEL_10805

2. ATP:adenylylsulfate 3'-phosphotransferase (rxn00361_c0), EC 2.7.1.25
   ATP + APS → H+ + ADP + 3-phosphoadenylylsulfate  (cytosol)
   Genes: KMAKEL_10805

3. ATP:selenate adenylyltransferase (rxn03373_c0), EC 2.7.7.4
   ATP + Selenate → PPi + H+ + Adenylylselenate  (cytosol)
   Genes: KMAKEL_10800 and KMAKEL_10805

4. ATP:adenylylsulfate 3'-phosphotransferase (rxn03372_c0), EC 2.7.1.25
   ATP + Adenylylselenate → H+ + ADP + 3'-Phosphoadenylylselenate  (cytosol)
   Genes: KMAKEL_10805